One subsystem of EMBL GEMs Senegalimassilia anaerobia JC110 type strain JC110, a genome-scale metabolic model of Senegalimassilia anaerobia JC110 type strain JC110: 14 reactions and 14 genes.
The model file names no subsystems; reactions are grouped by the subsystem or pathway that their identifiers have in BiGG, VMH, KEGG or MetaCyc, so a group may be only a fragment of its pathway.

- N2-Acetyl-L-ornithine + 2-Oxoglutarate <-> N-Acetyl-L-glutamate 5-semialdehyde + L-Glutamate in the cytosol. Acetylornithine transaminase (EC 2.6.1.11), encoded by SFHG_RS09430 [WP_042436822_1].
- N-Acetyl-L-glutamate 5-semialdehyde + NADP+ + Phosphate <-> N-Acetyl-L-glutamyl 5-phosphate + H+ + NADPH in the cytosol. N-acetyl-g-glutamyl-phosphate reductase (EC 1.2.1.38), encoded by argC [WP_042436828_1].
- Acetyl-CoA + L-Glutamate -> N-Acetyl-L-glutamate + CoA + H+ in the cytosol. N-acetylglutamate synthase (EC 2.3.1.1), encoded by argJ [WP_081469073_1].
- N-Acetyl-L-glutamate + ATP -> N-Acetyl-L-glutamyl 5-phosphate + ADP in the cytosol. Acetylglutamate kinase (EC 2.7.2.8), encoded by argB [WP_042436825_1].
- ATP + L-Glutamate -> ADP + L-Glutamate 5-phosphate in the cytosol. Glutamate 5-kinase (EC 2.7.2.11), encoded by proB [WP_042433850_1].
- L-Glutamate 5-phosphate + H+ + NADPH -> L-Glutamate 5-semialdehyde + NADP+ + Phosphate in the cytosol. Glutamate-5-semialdehyde dehydrogenase (EC 1.2.1.41), encoded by SFHG_RS03520 [WP_042433853_1].
- L-Glutamate 5-semialdehyde -> 1-Pyrroline-5-carboxylate + H+ + H2O in the cytosol. L-glutamate 5-semialdehyde dehydratase (spontaneous), spontaneous (no gene).
- 1-Pyrroline-5-carboxylate + 2 H+ + NADPH -> NADP+ + L-Proline in the cytosol. Pyrroline-5-carboxylate reductase (EC 1.5.1.2), encoded by proC [WP_042435644_1].
- L-Glutamate 5-phosphate + H+ + NADH -> L-Glutamate 5-semialdehyde + NAD+ + Phosphate in the cytosol. Glutamate 5 semialdehyde dehydrogenase (EC 1.2.1.41), encoded by SFHG_RS03520 [WP_042433853_1].
- 2 ATP + L-Glutamine + H2O + Bicarbonate -> 2 ADP + Carbamoyl phosphate + L-Glutamate + 2 H+ + Phosphate in the cytosol. Carbamoyl-phosphate synthase (glutamine-hydrolysing) (EC 6.3.5.5), encoded by carB [WP_042434093_1] or (WP_042434089.1 and carB [WP_042434093_1]).
- Carbamoyl phosphate + Ornithine <-> L-Citrulline + H+ + Phosphate in the cytosol. Ornithine carbamoyltransferase (EC 2.1.3.3), encoded by SFHG_RS00370 [WP_042432124_1] or argF [WP_042433932_1] or SFHG_RS08885 [WP_042436481_1].
- L-Aspartate + ATP + L-Citrulline -> AMP + N(omega)-(L-Arginino)succinate + H+ + Diphosphate in the cytosol. Argininosuccinate synthase (EC 6.3.4.5), encoded by SFHG_RS09420 [WP_042436818_1].
- N(omega)-(L-Arginino)succinate <-> L-Arginine + Fumarate in the cytosol. Argininosuccinate lyase (EC 4.3.2.1), encoded by argH [WP_042436817_1].
- 2-Oxoglutarate + Ornithine -> L-Glutamate + L-Glutamate 5-semialdehyde in the cytosol. Ornithine transaminase (EC 2.6.1.13), encoded by SFHG_RS09430 [WP_042436822_1].

Subsystem: Arginine and proline metabolism